Cardiolipin Biosynthesis CL(18:1(9Z)/18:1(9Z)/18:2(9Z,12Z)/18:0) (SMP0070945, PW071961)

Organism: Mus musculus
Category: Metabolite Pathway / Metabolic
Propagated by homology from SMP0029049

Description
Cardiolipin (CL) is an important component of the inner mitochondrial membrane where it constitutes about 20% of the total lipid composition. It is essential for the optimal function of numerous enzymes that are involved in mitochondrial energy metabolism (Wikipedia). Cardiolipin biosynthesis occurs mainly in the mitochondria, but there also exists an alternative synthesis route for CDP-diacylglycerol that takes place in the endoplasmic reticulum. This second route may supplement this pathway. All membrane-localized enzymes are coloured dark green in the image. First, dihydroxyacetone phosphate (or glycerone phosphate) from glycolysis is used by the cytosolic enzyme glycerol-3-phosphate dehydrogenase [NAD(+)] to synthesize sn-glycerol 3-phosphate. Second, the mitochondrial outer membrane enzyme glycerol-3-phosphate acyltransferase esterifies an acyl-group to the sn-1 position of sn-glycerol 3-phosphate to form 1-acyl-sn-glycerol 3-phosphate (lysophosphatidic acid or LPA). Third, the enzyme 1-acyl-sn-glycerol-3-phosphate acyltransferase converts LPA into phosphatidic acid (PA or 1,2-diacyl-sn-glycerol 3-phosphate) by esterifying an acyl-group to the sn-2 position of the glycerol backbone. PA is then transferred to the inner mitochondrial membrane to continue cardiolipin synthesis. Fourth, magnesium-dependent phosphatidate cytidylyltransferase catalyzes the conversion of PA into CDP-diacylglycerol. Fifth, CDP-diacylglycerol--glycerol-3-phosphate 3-phosphatidyltransferase synthesizes phosphatidylglycerophosphate (PGP). Sixth, phosphatidylglycerophosphatase and protein-tyrosine phosphatase dephosphorylates PGP to form phosphatidylglycerol (PG). Last, cardiolipin synthase catalyzes the synthesis of cardiolipin by transferring a phosphatidyl group from a second CDP-diacylglycerol to PG. It requires a divalent metal cation cofactor.

Steps
1. NADH + Dihydroxyacetone phosphate + Hydrogen Ion => NAD + Glycerol 3-phosphate; enzyme: Glycerol-3-phosphate dehydrogenase [NAD(+)], cytoplasmic (Gpd1)
2. Oleoyl-CoA + Glycerol 3-phosphate => Coenzyme A + LPA(18:1(9Z)/0:0); enzyme: Glycerol-3-phosphate acyltransferase 1, mitochondrial (Gpam)
3. LPA(18:1(9Z)/0:0) + Oleoyl-CoA => Coenzyme A + PA(18:1(9Z)/18:1(9Z)); enzyme: 1-acyl-sn-glycerol-3-phosphate acyltransferase epsilon (Agpat5)
4. Transport: PA(18:1(9Z)/18:1(9Z)) [Mitochondrial Outer Membrane] => PA(18:1(9Z)/18:1(9Z)) [Mitochondrial Inner Membrane]
5. Cytidine triphosphate + PA(18:1(9Z)/18:1(9Z)) => CDP-DG(18:1(9Z)/18:1(9Z)) + Pyrophosphate; enzyme: Phosphatidate cytidylyltransferase 2 (Cds2); EC 2.7.7.41
6. CDP-DG(18:1(9Z)/18:1(9Z)) + Glycerol 3-phosphate => Cytidine monophosphate + PGP(18:1(9Z)/18:1(9Z)); enzyme: CDP-diacylglycerol--glycerol-3-phosphate 3-phosphatidyltransferase, mitochondrial (Pgs1); EC 2.7.8.5
7. Water + PGP(18:1(9Z)/18:1(9Z)) => PG(18:1(9Z)/18:1(9Z)) + Phosphate; enzyme: Phosphatidylglycerophosphatase and protein-tyrosine phosphatase 1 (Ptpmt1)
8. PG(18:1(9Z)/18:1(9Z)) + CDP-DG(18:2(9Z,12Z)/18:0) => Cytidine monophosphate + CL(18:1(9Z)/18:1(9Z)/18:2(9Z,12Z)/18:0); enzyme: Cardiolipin synthase (CMP-forming) (Crls1)

Linked pathways
Glycolysis via Dihydroxyacetone phosphate

Proteins
Glycerol-3-phosphate acyltransferase 1, mitochondrial (Gpam, Q61586); Phosphatidylglycerophosphatase and protein-tyrosine phosphatase 1 (Ptpmt1, Q66GT5); CDP-diacylglycerol--glycerol-3-phosphate 3-phosphatidyltransferase, mitochondrial (Pgs1, Q8BHF7); Phosphatidate cytidylyltransferase 2 (Cds2, Q99L43); 1-acyl-sn-glycerol-3-phosphate acyltransferase epsilon (Agpat5, Q9D1E8); Cardiolipin synthase (CMP-forming) (Crls1, Q80ZM8); Glycerol-3-phosphate dehydrogenase [NAD(+)], cytoplasmic (Gpd1, P13707)

Metabolites
CDP-DG(18:1(9Z)/18:1(9Z)); CDP-DG(18:2(9Z,12Z)/18:0); CL(18:1(9Z)/18:1(9Z)/18:2(9Z,12Z)/18:0); Coenzyme A; Cytidine monophosphate; Cytidine triphosphate; Dihydroxyacetone phosphate; Glycerol 3-phosphate; Hydrogen Ion; LPA(18:1(9Z)/0:0); NAD; NADH; Oleoyl-CoA; PA(18:1(9Z)/18:1(9Z)); PG(18:1(9Z)/18:1(9Z)); PGP(18:1(9Z)/18:1(9Z)); Phosphate; Pyrophosphate; Water

References
PMID 22409430